gapseq_com (YunliEricHsieh/IMIC): protocatechuate degradation I (meta-cleavage pathway)
Organism: an organism or community that the file does not name
11 reactions and 18 genes.
The model file names no subsystems; reactions are grouped by the subsystem or pathway that their identifiers have in BiGG, VMH, KEGG or MetaCyc, so a group may be only a fragment of its pathway.

- Parapyruvate-c0 → 2 Pyruvate-c0 in the c 8. 4-hydroxy-4-methyl-2-oxoglutarate pyruvate-lyase (pyruvate-forming), encoded by HLX50_06060.
- 2 Pyruvate-c0 → Parapyruvate-c0 in the c 8. 4-hydroxy-4-methyl-2-oxoglutarate pyruvate-lyase (pyruvate-forming), encoded by HLX50_10320.
- Pyruvate-c0 + Oxaloacetate-c0 → 4-Carboxy-4-hydroxy-2-oxoadipate-c0 in the c 8. 4-carboxy-4-hydroxy-2-oxoadipate oxaloacetate-lyase (pyruvate-forming), encoded by HLX50_09540 or HLX50_09810.
- 4-Carboxy-4-hydroxy-2-oxoadipate-c0 → Pyruvate-c0 + Oxaloacetate-c0 in the c 8. 4-carboxy-4-hydroxy-2-oxoadipate oxaloacetate-lyase (pyruvate-forming), encoded by HLX50_08140 and HLX50_21235 and HLX50_21240 and HLX50_21245 and HLX50_21395.
- Pyruvate-c0 + Oxaloacetate-c0 → 4-oxalcitromalate-c0 in the c 8. 4-oxalcitromalate aldolase, encoded by HLX50_08055.
- 4-oxalcitromalate-c0 → Pyruvate-c0 + Oxaloacetate-c0 in the c 8. 4-oxalcitromalate aldolase, encoded by HLX50_01050 or HLX50_08245.
- Pyruvate-c0 + Glyoxalate-c0 → D-4-Hydroxy-2-oxoglutarate-c0 in the c 8. D-4-Hydroxy-2-oxoglutarate glyoxylate-lyase, encoded by HLX50_04910.
- D-4-Hydroxy-2-oxoglutarate-c0 → Pyruvate-c0 + Glyoxalate-c0 in the c 8. D-4-Hydroxy-2-oxoglutarate glyoxylate-lyase, encoded by HLX50_08055.
- H+-c0 + Oxaloacetate-c0 → CO2-c0 + Pyruvate-c0 in the c 8. oxaloacetate carboxy-lyase (pyruvate-forming), encoded by HLX50_15930.
- 5-Carboxymethyl-2-hydroxymuconic semialdehyde-c0 + NAD-c0 + H2O-c0 → 2 H+-c0 + NADH-c0 + 5-Carboxymethyl-2-hydroxymuconate-c0 in the c 8. 5-carboxymethyl-2-hydroxymuconic-semialdehyde:NAD+ oxidoreductase, encoded by HLX50_01170.
- 2 H+-c0 + NADH-c0 + 5-Carboxymethyl-2-hydroxymuconate-c0 → 5-Carboxymethyl-2-hydroxymuconic semialdehyde-c0 + NAD-c0 + H2O-c0 in the c 8. 5-carboxymethyl-2-hydroxymuconic-semialdehyde:NAD+ oxidoreductase, encoded by HLX50_02140 or HLX50_04245 or HLX50_08315.